Cysteine Metabolism in an organism or community that the file does not name
Subsystem of ModelinRefCondition_dgdg182_9_12_c (bgoli/cbmpy-dev), a genome-scale metabolic model of an organism or community that the file does not name. It holds 6 reactions.
The model file names no subsystems; reactions are grouped by the subsystem or pathway that their identifiers have in BiGG, VMH, KEGG or MetaCyc, so a group may be only a fragment of its pathway.

1. adenylyl-sulfate kinase, EC 2.7.1.25
   ATP + Adenosine 5'-phosphosulfate → ADP + H+ + 3'-Phosphoadenylyl sulfate  (cytosol)

2. phosphoadenylyl-sulfate reductase (thioredoxin), EC 1.8.4.8
   3'-Phosphoadenylyl sulfate + Reduced thioredoxin → 2 H+ + Adenosine 3',5'-bisphosphate + Sulfite + Oxidized thioredoxin  (cytosol)

3. 3',5'-bisphosphate nucleotidase, EC 3.1.3.7, 3.1.3.97
   H2O + Adenosine 3',5'-bisphosphate → Phosphate + AMP  (cytosol)

4. Alanyl aminopeptidase (cys-gly), EC 3.4.11.1, 3.4.11.2, 3.4.11.23
   Cys-Gly + H2O → Glycine + L-Cysteine  (cytosol)

5. cysteine transaminase, EC 2.6.1.1, 2.6.1.3
   2-Oxoglutarate + L-Cysteine ⇌ L-Glutamate + Mercaptopyruvate  (cytosol)

6. cysteine synthase, EC 2.5.1.47, 2.5.1.65
   O-Acetyl-L-serine + Hydrogen sulfide → H+ + Acetate + L-Cysteine  (cytosol)